KBase model GCF_000021485.1: Transport
Organism: Acidithiobacillus ferrooxidans ATCC 23270
40 reactions and 40 genes.
The model file names no subsystems; reactions are grouped by the subsystem or pathway that their identifiers have in BiGG, VMH, KEGG or MetaCyc, so a group may be only a fragment of its pathway.

1. Lead (Pb+2) ABC transporter (rxn10344_c0)
   H2O [cytosol] + ATP [cytosol] + Pb [cytosol] -> ADP [cytosol] + Phosphate [cytosol] + H+ [cytosol] + Pb [extracellular space]
   Genes: AFE_RS09340 and AFE_RS03855 and AFE_RS14155 and AFE_RS12765 and AFE_RS00370 and AFE_RS11200

2. oligopeptide-transporting ATPase (rxn05542_c0), EC 3.6.3.23, 3.A.1.5.-
   H2O [cytosol] + ATP [cytosol] + L-alanylglycine [extracellular space] -> ADP [cytosol] + Phosphate [cytosol] + H+ [cytosol] + L-alanylglycine [cytosol]
   Genes: AFE_RS13705 and AFE_RS13730

3. Dipeptide transport via ABC system (ala-thr) (rxn05545_c0), EC 3.A.1.5.-
   H2O [cytosol] + ATP [cytosol] + ala-L-Thr-L [extracellular space] -> ADP [cytosol] + Phosphate [cytosol] + H+ [cytosol] + ala-L-Thr-L [cytosol]
   Genes: AFE_RS13705 and AFE_RS13730

4. Dipeptide transport via ABC system (ala-glu) (rxn05541_c0), EC 3.A.1.5.-
   H2O [cytosol] + ATP [cytosol] + ala-L-glu-L [extracellular space] -> ADP [cytosol] + Phosphate [cytosol] + H+ [cytosol] + ala-L-glu-L [cytosol]
   Genes: AFE_RS13705 and AFE_RS13730

5. salicin transport via PEP:Pyr PTS (rxn05647_c0)
   Phosphoenolpyruvate [cytosol] + Salicin [extracellular space] <-> Pyruvate [cytosol] + Salicin-6P [cytosol]
   Genes: ptsP

6. oligopeptide-transporting ATPase (rxn05539_c0), EC 3.6.3.23, 3.A.1.5.-
   H2O [cytosol] + ATP [cytosol] + Cys-Gly [extracellular space] -> ADP [cytosol] + Phosphate [cytosol] + H+ [cytosol] + Cys-Gly [cytosol]
   Genes: AFE_RS13705 and AFE_RS13730

7. Ammonia transport via diffusion (rxn05466_c0)
   NH3 [extracellular space] <-> NH3 [cytosol]
   Genes: AFE_RS08890 and AFE_RS13345 and AFE_RS13370

8. oligopeptide-transporting ATPase (rxn05535_c0), EC 3.6.3.23, 3.A.1.5.-
   H2O [cytosol] + ATP [cytosol] + Gly-Met [extracellular space] -> ADP [cytosol] + Phosphate [cytosol] + H+ [cytosol] + Gly-Met [cytosol]
   Genes: AFE_RS13705 and AFE_RS13730

9. cytochrome oxidase bo3 (ubiquinol-8: 2.5 protons) (rxn10113_c0)
   0.5 O2 [cytosol] + 2.5 H+ [cytosol] + Ubiquinol-8 [cytosol] -> H2O [cytosol] + 2.5 H+ [extracellular space] + Ubiquinone-8 [cytosol]
   Genes: AFE_RS02970 or AFE_RS02980 or AFE_RS02985 or AFE_RS02975 or (cydB and AFE_RS04470) or (AFE_RS14250 and AFE_RS12530 and petA) or (cydD and cydC)

10. oligopeptide-transporting ATPase (rxn05533_c0), EC 3.6.3.23, 3.A.1.5.-
   H2O [cytosol] + ATP [cytosol] + ala-L-asp-L [extracellular space] -> ADP [cytosol] + Phosphate [cytosol] + H+ [cytosol] + ala-L-asp-L [cytosol]
   Genes: AFE_RS13705 and AFE_RS13730

11. Gly-Phe ABC transporters (rxn12850_c0), EC 3.A.1.5.-
   H2O [cytosol] + ATP [cytosol] + Gly-Phe [extracellular space] -> ADP [cytosol] + Phosphate [cytosol] + H+ [cytosol] + Gly-Phe [cytosol]
   Genes: AFE_RS13705 and AFE_RS13730

12. Gly-Cys ABC transporters (rxn12848_c0), EC 3.A.1.5.-
   H2O [cytosol] + ATP [cytosol] + Gly-Cys [extracellular space] -> ADP [cytosol] + Phosphate [cytosol] + H+ [cytosol] + Gly-Cys [cytosol]
   Genes: AFE_RS13705 and AFE_RS13730

13. oligopeptide-transporting ATPase (rxn05547_c0), EC 3.6.3.23, 3.A.1.5.-
   H2O [cytosol] + ATP [cytosol] + Gly-Gln [extracellular space] -> ADP [cytosol] + Phosphate [cytosol] + H+ [cytosol] + Gly-Gln [cytosol]
   Genes: AFE_RS13705 and AFE_RS13730

14. Arsenate transporter (rxn05506_c0)
   Arsenate [cytosol] -> Arsenate [extracellular space]
   Genes: AFE_RS13130

15. ZN2t4 (rxn05315_c0)
   Zn2+ [cytosol] + H+ [extracellular space] + K+ [extracellular space] <-> Zn2+ [extracellular space] + H+ [cytosol] + K+ [cytosol]
   Genes: AFE_RS11115 and AFE_RS06680

16. Gly-Try ABC transporters (rxn12851_c0), EC 3.A.1.5.-
   H2O [cytosol] + ATP [cytosol] + Gly-Tyr [extracellular space] -> ADP [cytosol] + Phosphate [cytosol] + H+ [cytosol] + Gly-Tyr [cytosol]
   Genes: AFE_RS13705 and AFE_RS13730

17. Proton sodium antiport (rxn05209_c0)
   H+ [cytosol] + Na+ [extracellular space] <-> H+ [extracellular space] + Na+ [cytosol]
   Genes: nhaA or (AFE_RS11255 and AFE_RS10345) or (AFE_RS11255 and AFE_RS10345)

18. cobalt transport in/out via permease (no H+) (rxn10474_c0)
   Co2+ [cytosol] <-> Co2+ [extracellular space]
   Genes: AFE_RS14765 and AFE_RS14760 and AFE_RS14755 and AFE_RS14770

19. chlorideion transport out via diffusion (rxn10473_c0)
   Cl- [cytosol] <-> Cl- [extracellular space]
   Genes: AFE_RS03845 and AFE_RS03840

20. oligopeptide-transporting ATPase (rxn05544_c0), EC 3.6.3.23, 3.A.1.5.-
   H2O [cytosol] + ATP [cytosol] + Ala-Leu [extracellular space] -> ADP [cytosol] + Phosphate [cytosol] + H+ [cytosol] + Ala-Leu [cytosol]
   Genes: AFE_RS13705 and AFE_RS13730

21. cadminum transport out via antiport (rxn05517_c0)
   H+ [extracellular space] + K+ [extracellular space] + Cd2+ [cytosol] <-> H+ [cytosol] + K+ [cytosol] + Cd2+ [extracellular space]
   Genes: AFE_RS11115 and AFE_RS06680

22. oligopeptide-transporting ATPase (rxn05537_c0), EC 3.6.3.23
   H2O [cytosol] + ATP [cytosol] + gly-asp-L [extracellular space] -> ADP [cytosol] + Phosphate [cytosol] + H+ [cytosol] + gly-asp-L [cytosol]
   Genes: AFE_RS13705 and AFE_RS13730

23. Dipeptide transport via ABC system (gly-pro-L) (rxn05538_c0), EC 3.A.1.5.-
   H2O [cytosol] + ATP [cytosol] + gly-pro-L [extracellular space] -> ADP [cytosol] + Phosphate [cytosol] + H+ [cytosol] + gly-pro-L [cytosol]
   Genes: AFE_RS13705 and AFE_RS13730

24. cytochrome-c oxidase (H+/e- = 2) (rxn10043_c0), EC 1.9.3.1
   0.5 O2 [cytosol] + 6 H+ [cytosol] + 2 Cytochrome c2+ [cytosol] <-> H2O [cytosol] + 4 H+ [extracellular space] + 2 Cytochrome c3+ [cytosol]
   Genes: AFE_RS14425 and AFE_RS14420 and AFE_RS14430

25. Gly-Leu ABC transporters (rxn12849_c0), EC 3.A.1.5.-
   H2O [cytosol] + ATP [cytosol] + Gly-Leu [extracellular space] -> ADP [cytosol] + Phosphate [cytosol] + H+ [cytosol] + Gly-Leu [cytosol]
   Genes: AFE_RS13705 and AFE_RS13730

26. O2 transport via diffusion (rxn05468_c0)
   O2 [extracellular space] <-> O2 [cytosol]

27. Dipeptide transport via ABC system (gly-glu) (rxn05534_c0)
   H2O [cytosol] + ATP [cytosol] + gly-glu-L [extracellular space] -> ADP [cytosol] + Phosphate [cytosol] + H+ [cytosol] + gly-glu-L [cytosol]
   Genes: AFE_RS13705 and AFE_RS13730

28. oligopeptide-transporting ATPase (rxn05540_c0), EC 3.6.3.23, 3.A.1.5.-
   H2O [cytosol] + ATP [cytosol] + Ala-Gln [extracellular space] -> ADP [cytosol] + Phosphate [cytosol] + H+ [cytosol] + Ala-Gln [cytosol]
   Genes: AFE_RS13705 and AFE_RS13730

29. Dipeptide transport via ABC system (met-ala) (rxn05536_c0), EC 3.A.1.5.-
   H2O [cytosol] + ATP [cytosol] + met-L-ala-L [extracellular space] -> ADP [cytosol] + Phosphate [cytosol] + H+ [cytosol] + met-L-ala-L [cytosol]
   Genes: AFE_RS13705 and AFE_RS13730

30. Dipeptide transport via ABC system (gly-asn) (rxn05546_c0), EC 3.A.1.5.-
   H2O [cytosol] + ATP [cytosol] + gly-asn-L [extracellular space] -> ADP [cytosol] + Phosphate [cytosol] + H+ [cytosol] + gly-asn-L [cytosol]
   Genes: AFE_RS13705 and AFE_RS13730

31. oligopeptide-transporting ATPase (rxn05543_c0), EC 3.6.3.23, 3.A.1.5.-
   H2O [cytosol] + ATP [cytosol] + Ala-His [extracellular space] -> ADP [cytosol] + Phosphate [cytosol] + H+ [cytosol] + Ala-His [cytosol]
   Genes: AFE_RS13705 and AFE_RS13730

32. CO2 transporter via diffusion (rxn05467_c0)
   CO2 [extracellular space] <-> CO2 [cytosol]

33. transport of 4-hydroxybenzyl alcohol [extraorganism-cytosol](passive) (rxn12376_c0)
   4-Hydroxy-benzylalcohol [cytosol] -> 4-Hydroxy-benzylalcohol [extracellular space]

34. sulfate transport in via proton symport (rxn05651_c0), EC 2.A.53.-.-
   Sulfate [extracellular space] + H+ [extracellular space] -> Sulfate [cytosol] + H+ [cytosol]

35. Copper transport via ABC system (rxn10481_c0)
   H2O [cytosol] + ATP [cytosol] + Cu2+ [extracellular space] -> ADP [cytosol] + Phosphate [cytosol] + Cu2+ [cytosol] + H+ [cytosol]
   Genes: AFE_RS09340 and AFE_RS03855 and AFE_RS14155 and AFE_RS12765 and AFE_RS00370 and AFE_RS11200

36. Copper-transporting ATPase (rxn05528_c0), EC 3.6.3.-, 3.6.3.4, 3.A.3.-.-
   H2O [cytosol] + ATP [cytosol] + Cu2+ [cytosol] -> ADP [cytosol] + Phosphate [cytosol] + Cu2+ [extracellular space] + H+ [cytosol]
   Genes: AFE_RS09340 and AFE_RS03855 and AFE_RS14155 and AFE_RS12765 and AFE_RS00370 and AFE_RS11200

37. Mg2+-importing ATPase (rxn10571_c0), EC 3.6.3.2, 7.2.2.m
   H2O [cytosol] + ATP [cytosol] + Mg [extracellular space] -> ADP [cytosol] + Phosphate [cytosol] + H+ [cytosol] + Mg [cytosol]

38. magnesium transport in/out via permease (no H+) (rxn05616_c0), EC 1.A.35.-.-
   Mg [cytosol] <-> Mg [extracellular space]
   Genes: AFE_RS14765 and AFE_RS14760 and AFE_RS14755 and AFE_RS14770

39. EX_pro_L_e (rxn10945_c0)
   L-Proline [cytosol] <-> L-Proline [extracellular space]
   Genes: AFE_RS14400 and AFE_RS02995

40. L-proline transport in via proton symport (rxn05638_c0)
   H+ [extracellular space] + L-Proline [extracellular space] <-> H+ [cytosol] + L-Proline [cytosol]
   Genes: AFE_RS14400 and AFE_RS02995

Genes: AFE_RS09340, AFE_RS03855, AFE_RS14155, AFE_RS12765, AFE_RS00370, AFE_RS11200, AFE_RS13705, AFE_RS13730, ptsP, AFE_RS08890, AFE_RS13345, AFE_RS13370, AFE_RS02970, AFE_RS02980, AFE_RS02985, AFE_RS02975, cydB, AFE_RS04470, AFE_RS14250, AFE_RS12530, petA, cydD, cydC, AFE_RS13130, AFE_RS11115, AFE_RS06680, AFE_RS14400, AFE_RS02995, nhaA, AFE_RS11255, AFE_RS10345, AFE_RS14765, AFE_RS14760, AFE_RS14755, AFE_RS14770, AFE_RS03845, AFE_RS03840, AFE_RS14425, AFE_RS14420, AFE_RS14430